946 (emmaatlls/git_repository_emma): Carbohydrate Metabolism
Organism: an organism or community that the file does not name
7 reactions and 6 genes.
The model file names no subsystems; reactions are grouped by the subsystem or pathway that their identifiers have in BiGG, VMH, KEGG or MetaCyc, so a group may be only a fragment of its pathway.

1. Acetate CoA ligase AMP-forming (ACOAM)
   Acetate + ATP → Acetyl adenylate + Diphosphate  (cytosol)
   Genes: DJGOON_01530

2. Acetyl adenylate CoA ligase AMP-forming (AACLAM)
   Acetyl adenylate + CoA ⇌ Acetyl-CoA + AMP  (cytosol)
   Genes: DJGOON_01530

3. N-acetyl-D-mannosamine kinase (AMANK_1)
   N-Acetyl-D-mannosamine + ATP → N-Acetyl-D-mannosamine 6-phosphate + ADP + H+  (cytosol)
   Genes: DJGOON_02212

4. Catechol oxygen 2 3-oxidoreductasedecyclizing (CO23OC)
   Catechol + O2 → 2-Hydroxymuconate semialdehyde  (cytosol)
   Genes: DJGOON_03942

5. Gluconokinase (GNK_1)
   ATP + D-Gluconate → 6-Phospho-D-gluconate + ADP + H+  (cytosol)
   Genes: DJGOON_00814

6. Aldose 1-epimerase (GalMr), EC 5.1.3.3
   Alpha D-glucose ⇌ D-Glucose  (cytosol)
   Genes: DJGOON_02739
   MetaNetX MNXR137960

7. Hexokinase (D-fructose:ATP) (HEX7_1)
   ATP + D-Fructose → ADP + D-Fructose 6-phosphate + H+  (cytosol)
   Genes: DJGOON_02816

Genes: DJGOON_01530, DJGOON_02212, DJGOON_03942, DJGOON_00814, DJGOON_02739, DJGOON_02816